Lipopolysaccharide biosynthesis in Parabacteroides sp. CAG:409
Subsystem of 1262913.0 (lanl/friendlyNets), a genome-scale metabolic model of Parabacteroides sp. CAG:409. It holds 18 reactions and 13 genes.
The model file names no subsystems; reactions are grouped by the subsystem or pathway that their identifiers have in BiGG, VMH, KEGG or MetaCyc, so a group may be only a fragment of its pathway.

- UDP-N-acetylglucosamine + H+ + HMA → UDP-3-O-(beta-hydroxymyristoyl)-N-acetylglucosamine + ACP in the cytosol. (R)-3-Hydroxytetradecanoly-[acyl-carrier-protein]:UDP-N-acetyl-glucosamine 3-O-(3-hydroxytetradecanoyl)transferase (EC 2.3.1.129), encoded by CDE58593.1 or CDE60219.1 or CDE60512.1.
- UDP-3-O-(beta-hydroxymyristoyl)-N-acetylglucosamine + H2O ⇌ Acetate + UDP-3-O-(beta-hydroxymyristoyl)-D-glucosamine in the cytosol. UDP-3-O-[(3R)-3-hydroxymyristoyl]-N-acetylglucosamine amidohydrolase (EC 3.5.1.108), encoded by CDE58592.1.
- UDP-3-O-(beta-hydroxymyristoyl)-D-glucosamine + HMA → UDP-2,3-bis(3-hydroxytetradecanoyl)glucosamine + ACP in the cytosol. (3R)-3-hydroxymyristoyl-[acyl-carrier protein]:UDP-3-O-[(3R)-3-hydroxymyristoyl]-alpha-D-glucosamine N-acetyltransferase (EC 2.3.1.191), encoded by CDE58591.1.
- UDP-2,3-bis(3-hydroxytetradecanoyl)glucosamine + Lipid X ⇌ UDP + Lipid A disaccharide in the cytosol. UDP-2,3-bis(3-hydroxytetradecanoyl)glucosamine:2,3-bis-(3-hydroxytetradecanoyl)-alpha-D-glucosaminyl-1-phosphate 2,3-bis(3-hydroxytetradecanoyl)-glucosaminyltransferase (EC 2.4.1.182), encoded by CDE59521.1 or CDE64712.1.
- Lipid A disaccharide + ATP → Lipid IV(A) + ADP + H+ in the cytosol. ATP:2,3,2',3'-tetrakis(3-hydroxytetradecanoyl)-D-glucosaminyl-beta-D-1,6-glucosaminyl-alpha-phosphate 4-O'-phosphotransferase (EC 2.7.1.130), encoded by CDE59140.1.
- CMP-KDO + Lipid IV(A) ⇌ CMP + H+ + KDO-lipid IV(A) in the cytosol. CMP-3-deoxy-D-manno-oct-2-ulosonate:lipid IVA 3-deoxy-D-manno-oct-2-ulosonate transferase (EC 2.4.99.12), encoded by CDE59406.1.
- KDO-lipid IV(A) + CMP-KDO ⇌ CMP + H+ + kdo2-lipid iva in the cytosol. CMP-3-deoxy-D-manno-oct-2-ulosonate:(KDO)-lipid IVA 3-deoxy-D-manno-oct-2-ulosonate transferase (EC 2.4.99.13), encoded by CDE59406.1.
- kdo2-lipid iva + Dodecanoyl-ACP → Lauroyl-KDO2-lipid IV(A) + ACP in the cytosol. Endotoxin Synthesis (lauroyl transferase) (EC 2.3.1.-, 2.3.1.241), encoded by CDE64622.1.
- Lauroyl-KDO2-lipid IV(A) + Myristoyl-ACP → kdo2-lipid a + ACP in the cytosol. Endotoxin Synthesis (myristoyl transferase) (EC 2.3.1.-), no gene assigned.
- H2O + UDP-2,3-bis(3-hydroxytetradecanoyl)glucosamine → 2 H+ + UMP + Lipid X in the cytosol. UDP-2,3-bis[(3R)-3-hydroxymyristoyl]-alpha-D-glucosamine 2,3-bis[(3R)-3-hydroxymyristoyl]-beta-D-glucosaminyl 1-phosphate phosphohydrolase (EC 3.6.1.54), encoded by CDE61590.1.
- H2O + Phosphoenolpyruvate + D-Arabinose5-phosphate → Phosphate + 3-Deoxy-D-manno-octulosonate8-phosphate in the cytosol. phosphoenolpyruvate:D-arabinose-5-phosphate C-(1-carboxyvinyl)transferase (phosphate-hydrolysing, 2-carboxy-2-oxoethyl-forming) (EC 2.5.1.55, 4.1.2.16), no gene assigned.
- 3-Deoxy-D-manno-octulosonate8-phosphate + H2O → KDO + Phosphate in the cytosol. 3-Deoxy-D-manno-octulosonate-8-phosphate 8-phosphohydrolase (EC 3.1.3.45), encoded by CDE61483.1.
- CTP + KDO → CMP-KDO + PPi + H+ in the cytosol. CTP:3-deoxy-D-manno-octulosonate cytidylyltransferase (EC 2.7.7.38), encoded by CDE62084.1.
- Sedoheptulose7-phosphate → D-Glycero-D-manno-heptose7-phosphate in the cytosol. D-glycero-beta-D-manno-heptose-7-phosphate aldose-ketose-isomerase (EC 5.3.1.28), no gene assigned.
- D-Glycero-D-manno-heptose7-phosphate + ATP → D-Glycero-D-manno-heptose1-7-bisphosphate + ADP + H+ in the cytosol. ATP:D-glycero-beta-D-manno-heptose 7-phosphate 1-phosphotransferase (EC 2.7.1.167), no gene assigned.
- H2O + D-Glycero-D-manno-heptose1-7-bisphosphate → D-Glycero-D-manno-heptose1-phosphate + Phosphate in the cytosol. D-glycero-beta-D-manno-heptose 1,7-bisphosphate 7-phosphohydrolase (EC 3.1.3.82), no gene assigned.
- ATP + D-Glycero-D-manno-heptose1-phosphate → ADP-D-glycero-D-manno-heptose + PPi in the cytosol. ATP:D-glycero-beta-D-manno-heptose 1-phosphate adenylyltransferase (EC 2.7.7.70), no gene assigned.
- ADP-D-glycero-D-manno-heptose → ADP-L-glycero-D-manno-heptose in the cytosol. ADP-D-glycero-D-manno-heptose 6-epimerase (EC 5.1.3.20), no gene assigned.

Genes: CDE59140.1, CDE61483.1, CDE59521.1, CDE64712.1, CDE58591.1, CDE58592.1, CDE62084.1, CDE64622.1, CDE59406.1, CDE58593.1, CDE60219.1, CDE60512.1, CDE61590.1